A KEGG organism pathway
Organism: Pseudoalteromonas espejiana (Prokaryotes > Bacteria > other Gammaproteobacteria > Pseudoalteromonas)
The steps and any description are KEGG's general ones. This genome's genes are matched to them by orthology.

[Reaction sequence 1]
1) ADP => dADP. dADP + Thioredoxin disulfide + H2O <=> Thioredoxin + ADP (R02017, EC 1.17.4.1). Catalysed by ribonucleoside-diphosphate reductase alpha chain: nrdA (PESP_a1829); ribonucleoside-diphosphate reductase beta chain: nrdB (PESP_a1828).
2) dADP <=> dATP. ATP + dADP <=> ADP + dATP (R01137, EC 2.7.4.6). Catalysed by nucleoside-diphosphate kinase: ndk (PESP_b0280).
3) New starting compound: GDP => dGDP. dGDP + Thioredoxin disulfide + H2O <=> GDP + Thioredoxin (R02019, EC 1.17.4.1). Catalysed by ribonucleoside-diphosphate reductase alpha chain: nrdA; ribonucleoside-diphosphate reductase beta chain: nrdB.
4) dGDP <=> dGTP. ATP + dGDP <=> ADP + dGTP (R01857, EC 2.7.4.6). Catalysed by nucleoside-diphosphate kinase: ndk.
5) New starting compound: CDP => dCDP. dCDP + Thioredoxin disulfide + H2O <=> Thioredoxin + CDP (R02024, EC 1.17.4.1). Catalysed by ribonucleoside-diphosphate reductase alpha chain: nrdA; ribonucleoside-diphosphate reductase beta chain: nrdB.
6) dCDP <=> dCTP. ATP + dCDP <=> ADP + dCTP (R02326, EC 2.7.4.6). Catalysed by nucleoside-diphosphate kinase: ndk.
7) New starting compound: UDP <=> dUDP. dUDP + Thioredoxin disulfide + H2O <=> Thioredoxin + UDP (R02018, EC 1.17.4.1). Catalysed by ribonucleoside-diphosphate reductase alpha chain: nrdA; ribonucleoside-diphosphate reductase beta chain: nrdB.
8) dUDP <=> dUTP. ATP + dUDP <=> ADP + dUTP (R02331, EC 2.7.4.6). Catalysed by nucleoside-diphosphate kinase: ndk.

[Reaction sequence 2]
1) UDP <=> dUDP. Reaction R02018 (nrdA, nrdB), as in step 7 of reaction sequence 1.
2) dUDP <=> dUTP. Reaction R02331 (ndk), as in step 8 of reaction sequence 1.
3) dUTP => dUMP. dUTP + H2O <=> dUMP + Diphosphate (R02100, EC 3.6.1.23). Catalysed by dUTP diphosphatase: dut (PESP_a0152).
4) dUMP => dTMP. dUMP + 5,10-Methylenetetrahydrofolate <=> Dihydrofolate + dTMP (R02101, EC 2.1.1.45). Catalysed by thymidylate synthase: thyA (PESP_a2929).
5) dTMP => dTDP. ATP + dTMP <=> ADP + dTDP (R02094, EC 2.7.4.9). Catalysed by dTMP kinase: tmk (PESP_a1589).
6) dTDP <=> dTTP. ATP + dTDP <=> ADP + dTTP (R02093, EC 2.7.4.6). Catalysed by nucleoside-diphosphate kinase: ndk.

[Reaction sequence 3]
1) IMP => Xanthosine 5'-phosphate. IMP + NAD+ + H2O <=> Xanthosine 5'-phosphate + NADH + H+ (R01130, EC 1.1.1.205). Catalysed by IMP dehydrogenase: guaB (PESP_a3057).
2) Xanthosine 5'-phosphate => GMP. ATP + Xanthosine 5'-phosphate + Ammonia <=> AMP + Diphosphate + GMP (R01230, EC 6.3.5.2). Catalysed by GMP synthase (glutamine-hydrolysing): guaA (PESP_a3056). Alternatively: ATP + Xanthosine 5'-phosphate + L-Glutamine + H2O <=> AMP + Diphosphate + GMP + L-Glutamate (R01231, EC 6.3.5.2). Catalysed by GMP synthase (glutamine-hydrolysing): guaA.
3) GMP <=> GDP. ATP + GMP <=> ADP + GDP (R00332, EC 2.7.4.8). Catalysed by guanylate kinase: gmk (PESP_a3581).
4) GDP <=> GTP. ATP + GDP <=> ADP + GTP (R00330, EC 2.7.4.6). Catalysed by nucleoside-diphosphate kinase: ndk.

[Reaction sequence 4]
1) UMP <=> UDP. ATP + UMP <=> ADP + UDP (R00158, EC 2.7.4.22). Catalysed by uridylate kinase: pyrH (PESP_a2655).
2) UDP <=> UTP. ATP + UDP <=> ADP + UTP (R00156, EC 2.7.4.6). Catalysed by nucleoside-diphosphate kinase: ndk.
3) UTP => CTP. ATP + UTP + Ammonia <=> ADP + Orthophosphate + CTP (R00571, EC 6.3.4.2). Catalysed by CTP synthase: pyrG (PESP_a2937). Alternatively: ATP + UTP + L-Glutamine + H2O <=> ADP + Orthophosphate + CTP + L-Glutamate (R00573, EC 6.3.4.2). Catalysed by CTP synthase: pyrG.
4) CTP <=> CDP. ATP + CDP <=> ADP + CTP (R00570, EC 2.7.4.6). Catalysed by nucleoside-diphosphate kinase: ndk.

[Reaction sequence 5 (genes listed for only part of it)]
1) AMP => IMP. Reaction R00181. No gene is listed for this step.
2) IMP => Inosine. IMP + H2O <=> Inosine + Orthophosphate (R01126, EC 3.1.3.5, 3.1.3.-). Catalysed by 5'/3'-nucleotidase: surE (PESP_a3005); 5'-nucleotidase / UDP-sugar diphosphatase: PESP_a2770, ushA (PESP_b0608); GMP/IMP 5'-nucleotidase: PESP_a0156.
3) From the substrate of step 1: AMP => Adenosine. AMP + H2O <=> Adenosine + Orthophosphate (R00183, EC 3.1.3.5). Catalysed by 5'/3'-nucleotidase: surE; 5'-nucleotidase / UDP-sugar diphosphatase: PESP_a2770, ushA.
4) Adenosine => Inosine. Adenosine + H2O <=> Inosine + Ammonia (R01560, EC 3.5.4.4). Catalysed by adenosine deaminase: add (PESP_a0125); purine-nucleoside/S-methyl-5'-thioadenosine phosphorylase / adenosine deaminase: yfiH (PESP_a1211).
5) Inosine <=> Hypoxanthine. Inosine + Orthophosphate <=> Hypoxanthine + alpha-D-Ribose 1-phosphate (R01863, EC 2.4.2.1). Catalysed by purine-nucleoside phosphorylase: deoD (PESP_b0189); purine-nucleoside/S-methyl-5'-thioadenosine phosphorylase / adenosine deaminase: yfiH; purine/pyrimidine-nucleoside phosphorylase: PESP_a3023.
6) Hypoxanthine => Xanthine. Hypoxanthine + NAD+ + H2O <=> Xanthine + NADH + H+ (R01768, EC 1.17.1.4). Catalysed by xanthine dehydrogenase small subunit: xdhA (PESP_b0346); xanthine dehydrogenase large subunit: xdhB (PESP_b0345).
7) Xanthine => Urate. Xanthine + NAD+ + H2O <=> Urate + NADH + H+ (R02103, EC 1.17.1.4). Catalysed by xanthine dehydrogenase small subunit: xdhA; xanthine dehydrogenase large subunit: xdhB.

[Reaction sequence 6]
1) IMP => N6-(1,2-Dicarboxyethyl)-AMP. GTP + IMP + L-Aspartate <=> GDP + Orthophosphate + N6-(1,2-Dicarboxyethyl)-AMP (R01135, EC 6.3.4.4). Catalysed by adenylosuccinate synthase: purA (PESP_a3540).
2) N6-(1,2-Dicarboxyethyl)-AMP => AMP. N6-(1,2-Dicarboxyethyl)-AMP <=> Fumarate + AMP (R01083, EC 4.3.2.2). Catalysed by adenylosuccinate lyase: purB (PESP_a2118).
3) AMP <=> ADP. ATP + AMP <=> 2 ADP (R00127, EC 2.7.4.3). Catalysed by adenylate kinase: adk (PESP_a2409).
4) ADP <=> ATP. ATP + NDP <=> ADP + Nucleoside triphosphate (R00331, EC 2.7.4.6). Catalysed by nucleoside-diphosphate kinase: ndk.

[Reaction sequence 7]
1) GMP => Guanosine. GMP + H2O <=> Guanosine + Orthophosphate (R01227, EC 3.1.3.5, 3.1.3.-). Catalysed by 5'/3'-nucleotidase: surE; 5'-nucleotidase / UDP-sugar diphosphatase: PESP_a2770, ushA; GMP/IMP 5'-nucleotidase: PESP_a0156.
2) Guanosine <=> Guanine. Guanosine + Orthophosphate <=> Guanine + alpha-D-Ribose 1-phosphate (R02147, EC 2.4.2.1). Catalysed by purine-nucleoside phosphorylase: deoD; purine-nucleoside/S-methyl-5'-thioadenosine phosphorylase / adenosine deaminase: yfiH; purine/pyrimidine-nucleoside phosphorylase: PESP_a3023.
3) Guanine => Xanthine. Guanine + H2O <=> Xanthine + Ammonia (R01676, EC 3.5.4.3). Catalysed by guanine deaminase: guaD (PESP_b0341).
4) Xanthine => Urate. Reaction R02103 (xdhA, xdhB), as in step 7 of reaction sequence 5.

[Further reactions]
AMP => Adenine. AMP + H2O <=> Adenine + D-Ribose 5-phosphate (R00182, EC 3.2.2.4). Catalysed by pyrimidine/purine-5'-nucleotide nucleosidase: PESP_b0755.
Adenine <=> AMP. AMP + Diphosphate <=> Adenine + 5-Phospho-alpha-D-ribose 1-diphosphate (R00190, EC 2.4.2.7). Catalysed by adenine phosphoribosyltransferase: apt (PESP_a2416).
dGTP => Deoxyguanosine. dGTP + H2O <=> Deoxyguanosine + Triphosphate (R01856, EC 3.1.5.1). Catalysed by dGTPase: dgt (PESP_a2282), dgt (PESP_b0208).
dGMP => Deoxyguanosine. dGMP + H2O <=> Deoxyguanosine + Orthophosphate (R01968, EC 3.1.3.5). Catalysed by 5'/3'-nucleotidase: surE; 5'-nucleotidase / UDP-sugar diphosphatase: PESP_a2770, ushA.
Deoxyguanosine <=> Guanine. Deoxyguanosine + Orthophosphate <=> Guanine + 2-Deoxy-D-ribose 1-phosphate (R01969, EC 2.4.2.1). Catalysed by purine-nucleoside phosphorylase: deoD.
dGMP <=> dGDP. ATP + dGMP <=> ADP + dGDP (R02090, EC 2.7.4.8). Catalysed by guanylate kinase: gmk.
CMP => Cytosine. CMP + H2O <=> Cytosine + D-Ribose 5-phosphate (R00510, EC 3.2.2.10). Catalysed by pyrimidine/purine-5'-nucleotide nucleosidase: PESP_b0755.
Uracil => UMP. UMP + Diphosphate <=> Uracil + 5-Phospho-alpha-D-ribose 1-diphosphate (R00966, EC 2.4.2.9). Catalysed by uracil phosphoribosyltransferase: upp (PESP_b0657).
UMP => Uridine. UMP + H2O <=> Uridine + Orthophosphate (R00963, EC 3.1.3.5, 3.1.3.-). Catalysed by 5'/3'-nucleotidase: surE; pyrimidine 5'-nucleotidase: PESP_a3278; 5'-nucleotidase / UDP-sugar diphosphatase: PESP_a2770, ushA.
Uridine => UMP. ATP + Uridine <=> ADP + UMP (R00964, EC 2.7.1.48). Catalysed by uridine kinase: udk (PESP_b0187).
UMP => Uracil. UMP + H2O <=> Uracil + D-Ribose 5-phosphate (R12955, EC 3.2.2.10). Catalysed by pyrimidine/purine-5'-nucleotide nucleosidase: PESP_b0755.
Uridine => UMP. GTP + Uridine <=> GDP + UMP (R00968, EC 2.7.1.48). Catalysed by uridine kinase: udk.
Uridine <=> Uracil. Uridine + Orthophosphate <=> Uracil + alpha-D-Ribose 1-phosphate (R01876, EC 2.4.2.2, 2.4.2.3). Catalysed by uridine phosphorylase: udp (PESP_b0566); purine/pyrimidine-nucleoside phosphorylase: PESP_a3023.
CMP => Cytidine. CMP + H2O <=> Cytidine + Orthophosphate (R00511, EC 3.1.3.5, 3.1.3.-). Catalysed by 5'/3'-nucleotidase: surE; pyrimidine 5'-nucleotidase: PESP_a3278; 5'-nucleotidase / UDP-sugar diphosphatase: PESP_a2770, ushA.
Cytidine => CMP. ATP + Cytidine <=> ADP + CMP (R00513, EC 2.7.1.48). Catalysed by uridine kinase: udk.
CMP <=> CDP. ATP + CMP <=> ADP + CDP (R00512, EC 2.7.4.25). Catalysed by CMP/dCMP kinase: cmk (PESP_a1836).
Cytidine => CMP. GTP + Cytidine <=> GDP + CMP (R00517, EC 2.7.1.48). Catalysed by uridine kinase: udk.
Cytidine => Uridine. Cytidine + H2O <=> Uridine + Ammonia (R01878, EC 3.5.4.5). Catalysed by cytidine deaminase: cdd (PESP_b0565).
Cytidine <=> Cytosine. Cytidine + Orthophosphate <=> Cytosine + alpha-D-Ribose 1-phosphate (R02296, EC 2.4.2.2). Catalysed by purine/pyrimidine-nucleoside phosphorylase: PESP_a3023.
dUMP => dUDP. ATP + dUMP <=> ADP + dUDP (R02098, EC 2.7.4.9). Catalysed by dTMP kinase: tmk.
dUMP => Deoxyuridine. dUMP + H2O <=> Deoxyuridine + Orthophosphate (R02102, EC 3.1.3.5, 3.1.3.-). Catalysed by 5'/3'-nucleotidase: surE; pyrimidine 5'-nucleotidase: PESP_a3278; 5'-nucleotidase / UDP-sugar diphosphatase: PESP_a2770, ushA.
Deoxyuridine => dUMP. ATP + Deoxyuridine <=> ADP + dUMP (R02099, EC 2.7.1.21). Catalysed by thymidine kinase: tdk (PESP_b0538).
dCMP => Deoxycytidine. dCMP + H2O <=> Deoxycytidine + Orthophosphate (R01664, EC 3.1.3.5, 3.1.3.-). Catalysed by 5'/3'-nucleotidase: surE; pyrimidine 5'-nucleotidase: PESP_a3278; 5'-nucleotidase / UDP-sugar diphosphatase: PESP_a2770, ushA.
dCMP <=> dCDP. ATP + dCMP <=> ADP + dCDP (R01665, EC 2.7.4.25). Catalysed by CMP/dCMP kinase: cmk.
Deoxycytidine => Deoxyuridine. Deoxycytidine + H2O <=> Deoxyuridine + Ammonia (R02485, EC 3.5.4.5). Catalysed by cytidine deaminase: cdd.
dCTP => dUTP. dCTP + H2O <=> dUTP + Ammonia (R02325, EC 3.5.4.13). Catalysed by dCTP deaminase: PESP_a0155, dcd (PESP_a1638).
dTMP => Thymidine. dTMP + H2O <=> Thymidine + Orthophosphate (R01569, EC 3.1.3.5, 3.1.3.-). Catalysed by 5'/3'-nucleotidase: surE; pyrimidine 5'-nucleotidase: PESP_a3278; 5'-nucleotidase / UDP-sugar diphosphatase: PESP_a2770, ushA.
Thymidine => dTMP. ATP + Thymidine <=> ADP + dTMP (R01567, EC 2.7.1.21). Catalysed by thymidine kinase: tdk.
dTMP => Thymine. dTMP + H2O <=> Thymine + 2-Deoxy-D-ribose 1-phosphate (R12956, EC 3.2.2.10). Catalysed by pyrimidine/purine-5'-nucleotide nucleosidase: PESP_b0755.
Thymidine <=> Thymine. Thymidine + Orthophosphate <=> Thymine + 2-Deoxy-D-ribose 1-phosphate (R01570, EC 2.4.2.2). Catalysed by purine/pyrimidine-nucleoside phosphorylase: PESP_a3023.
dTTP => dTMP. dTTP + H2O <=> dTMP + Diphosphate (R11323, EC 3.6.1.9, 3.6.1.-). Catalysed by nucleoside triphosphate diphosphatase: mazG (PESP_a2938); nucleoside triphosphate pyrophosphatase: maf (PESP_a0425).
Inosine <=> IMP. ATP + Inosine <=> ADP + IMP (R01131, EC 2.7.1.73). Catalysed by inosine kinase: gsk (PESP_a0932).
Adenosine <=> Adenine. Adenosine + Orthophosphate <=> Adenine + alpha-D-Ribose 1-phosphate (R01561, EC 2.4.2.1). Catalysed by purine-nucleoside phosphorylase: deoD; purine-nucleoside/S-methyl-5'-thioadenosine phosphorylase / adenosine deaminase: yfiH; purine/pyrimidine-nucleoside phosphorylase: PESP_a3023.
Xanthosine 5'-phosphate => Xanthosine. Xanthosine 5'-phosphate + H2O <=> Xanthosine + Orthophosphate (R02719, EC 3.1.3.5). Catalysed by 5'/3'-nucleotidase: surE; 5'-nucleotidase / UDP-sugar diphosphatase: PESP_a2770, ushA.
Xanthosine <=> Xanthine. Xanthosine + Orthophosphate <=> Xanthine + alpha-D-Ribose 1-phosphate (R02297, EC 2.4.2.1). Catalysed by purine-nucleoside phosphorylase: deoD; purine/pyrimidine-nucleoside phosphorylase: PESP_a3023.
ATP => AMP. ATP + H2O <=> AMP + Diphosphate (R00087, EC 3.6.1.9). Catalysed by nucleoside triphosphate diphosphatase: mazG.
GTP => GMP. GTP + H2O <=> GMP + Diphosphate (R00426, EC 3.6.1.9). Catalysed by nucleoside triphosphate diphosphatase: mazG.
UTP => UMP. UTP + H2O <=> UMP + Diphosphate (R00662, EC 3.6.1.9, 3.6.1.-). Catalysed by nucleoside triphosphate diphosphatase: mazG; nucleoside triphosphate pyrophosphatase: maf; UTP pyrophosphatase: PESP_a1425.
CTP => CMP. CTP + H2O <=> CMP + Diphosphate (R00515, EC 3.6.1.9, 3.6.1.-). Catalysed by nucleoside triphosphate diphosphatase: mazG; nucleoside triphosphate pyrophosphatase: maf.
Guanosine <=> GMP. ATP + Guanosine <=> ADP + GMP (R01228, EC 2.7.1.73). Catalysed by inosine kinase: gsk.
XTP => Xanthosine 5'-phosphate. XTP + H2O <=> Xanthosine 5'-phosphate + Diphosphate (R02720, EC 3.6.1.66). Catalysed by XTP/dITP diphosphohydrolase: rdgB (PESP_a0629).
dIDP <=> dITP. ATP + dIDP <=> ADP + dITP (R03530, EC 2.7.4.6). Catalysed by nucleoside-diphosphate kinase: ndk.
dITP => 2'-Deoxyinosine 5'-phosphate. dITP + H2O <=> 2'-Deoxyinosine 5'-phosphate + Diphosphate (R03531, EC 3.6.1.66). Catalysed by XTP/dITP diphosphohydrolase: rdgB.
2'-Deoxyinosine 5'-phosphate => Deoxyinosine. 2'-Deoxyinosine 5'-phosphate + H2O <=> Deoxyinosine + Orthophosphate (R12958, EC 3.1.3.5). Catalysed by 5'/3'-nucleotidase: surE; 5'-nucleotidase / UDP-sugar diphosphatase: PESP_a2770, ushA.
Deoxyinosine <=> Hypoxanthine. Deoxyinosine + Orthophosphate <=> Hypoxanthine + 2-Deoxy-D-ribose 1-phosphate (R02748, EC 2.4.2.1). Catalysed by purine-nucleoside phosphorylase: deoD.
XTP => XDP. XTP + H2O <=> XDP + Orthophosphate (R12589, EC 3.6.1.73). Catalysed by inosine/xanthosine triphosphatase: PESP_a3277.
ITP => IDP. ITP + H2O <=> IDP + Orthophosphate (R00719, EC 3.6.1.73). Catalysed by inosine/xanthosine triphosphatase: PESP_a3277.
IDP <=> ITP. ATP + IDP <=> ADP + ITP (R00722, EC 2.7.4.6). Catalysed by nucleoside-diphosphate kinase: ndk.
dAMP <=> dADP. ATP + dAMP <=> ADP + dADP (R01547, EC 2.7.4.3). Catalysed by adenylate kinase: adk.
dAMP => Deoxyadenosine. dAMP + H2O <=> Deoxyadenosine + Orthophosphate (R02088, EC 3.1.3.5). Catalysed by 5'/3'-nucleotidase: surE; 5'-nucleotidase / UDP-sugar diphosphatase: PESP_a2770, ushA.
Deoxyadenosine => Deoxyinosine. Deoxyadenosine + H2O <=> Deoxyinosine + Ammonia (R02556, EC 3.5.4.4). Catalysed by adenosine deaminase: add.
Deoxyadenosine <=> Adenine. Deoxyadenosine + Orthophosphate <=> Adenine + 2-Deoxy-D-ribose 1-phosphate (R02557, EC 2.4.2.1). Catalysed by purine-nucleoside phosphorylase: deoD.

This pathway is Nucleotide metabolism - Pseudoalteromonas espejiana.
KEGG pathway pea01232
Class: Pathway map

[Modules complete in this genome]
Adenine ribonucleotide biosynthesis, IMP => ADP,ATP (M00049)
Guanine ribonucleotide biosynthesis, IMP => GDP,GTP (M00050)
Pyrimidine ribonucleotide biosynthesis, UMP => UDP/UTP,CDP/CTP (M00052)
Deoxyribonucleotide biosynthesis, ADP/GDP/CDP/UDP => dATP/dGTP/dCTP/dUTP (M00053)
Pyrimidine deoxyribonucleotide biosynthesis, UDP => dTTP (M00938)
Guanine ribonucleotide degradation, GMP => Urate (M00959)
Adenine ribonucleotide degradation, AMP => Urate (M00958)
